One subsystem of AGORA2 Streptococcus mutans U138, a genome-scale metabolic model of Streptococcus mutans U138, version 2.01: 17 reactions and 19 genes.

1. 5aizc decarboxylase, EC 4.1.1.21
   5-amino-1-(5-phospho-D-ribosyl)imidazole-4-carboxylate + H+ => 5-amino-1-(5-phospho-D-ribosyl)imidazole + CO2  (cytosol)
   Genes: (SMU60_RS06470 and SMU60_RS06465) or SMU60_RS06470 or SMU60_RS06465

2. 5-Hydroxyisourate amidohydrolase
   5-Hydroxyisourate + H2O <=> 5-Hydroxy-2-oxo-4-ureido-2,5-dihydro-1H-imidazole-5-carboxylate + H+  (cytosol)
   Genes: SMU60_RS08300 or WP_002268592.1

3. Adenosine Deaminase, EC 3.5.4.4
   Adenosine + H2O + H+ => Inosine + Ammonium  (cytosol)
   Genes: SMU60_RS07930 or WP_002265184.1

4. Purine-Nucleoside Phosphorylase (Inosine), EC 2.4.2.1, 2.4.2.15
   Inosine + phosphate <=> Hypoxanthine + alpha-D-Ribose 1-phosphate  (cytosol)
   Genes: (SMU60_RS08235 or SMU60_RS08225) or (WP_002270657.1 or WP_019314050.1 or I6L88_RS08640)

5. Purine-Nucleoside Phosphorylase (Deoxyinosine), EC 2.4.2.1, 2.4.2.4
   Deoxyinosine + phosphate <=> 2-Deoxy-D-ribose 1-phosphate + Hypoxanthine  (cytosol)
   Genes: (SMU60_RS08225 or SMU60_RS08235) or (WP_002270657.1 or WP_019314050.1 or I6L88_RS08640)

6. Purine-Nucleoside Phosphorylase (Deoxyadenosine), EC 2.4.2.1
   2-deoxyadenosine + phosphate <=> 2-Deoxy-D-ribose 1-phosphate + Adenine  (cytosol)
   Genes: (SMU60_RS08235 or SMU60_RS08225) or (WP_019314050.1 or WP_002270657.1 or I6L88_RS08640)

7. Purine-Nucleoside Phosphorylase (Deoxyguanosine), EC 2.4.2.1, 2.4.2.4
   Deoxyguanosine + phosphate <=> 2-Deoxy-D-ribose 1-phosphate + Guanine  (cytosol)
   Genes: (SMU60_RS08235 or SMU60_RS08225) or (WP_019314050.1 or WP_002270657.1 or I6L88_RS08640)

8. Guanine Deaminase, EC 3.5.4.3
   Guanine + H2O + H+ => Ammonium + Xanthine  (cytosol)
   Genes: SMU60_RS07930 or WP_002265184.1

9. Xanthine hydrolysis
   H2O + Xanthine <=> 5-Ureido-4-imidazole carboxylate + H+  (cytosol)
   Genes: SMU60_RS08280

10. 5-Ureido-4-imidazole carboxylate hydrolase
   5-Ureido-4-imidazole carboxylate + H2O + 2 H+ <=> 4-Amino-5-imidazolecarboxylic acid + CO2 + Ammonium  (cytosol)
   Genes: WP_002262731.1 or SMU60_RS04455

11. Xanthine phosphoribosyltransferase, reversible, EC 2.4.2.22, 2.4.2.8
   Diphosphate + Xanthosine 5-phosphate <=> 5-Phospho-alpha-D-ribose 1-diphosphate + Xanthine  (cytosol)
   Genes: hpt or SMU60_RS04855

12. Purine-Nucleoside Phosphorylase (Guanosine), EC 2.4.2.1, 2.4.2.15
   Guanosine + phosphate <=> Guanine + alpha-D-Ribose 1-phosphate  (cytosol)
   Genes: (SMU60_RS08225 or SMU60_RS08235) or (WP_002270657.1 or WP_019314050.1 or I6L88_RS08640)

13. Purine nucleoside:orthophosphate ribosyltransferase
   Nebularine + phosphate <=> Purine + alpha-D-Ribose 1-phosphate  (cytosol)
   Genes: I6L88_RS08640 or WP_019314050.1 or WP_002270657.1

14. Urate-3-ribonucleoside:orthophosphate D-ribosyltransferase
   phosphate + Urate-3-ribonucleoside <=> alpha-D-Ribose 1-phosphate + Urate  (cytosol)
   Genes: SMU60_RS07550 or WP_002282514.1

15. N-Formiminoglycine hydroxylase
   N-Formimidoylglycine <=> 4-Imidazolone + H2O + H+  (cytosol)
   Genes: SMU60_RS08280

16. 5-Nucleotidase (IMP), EC 3.1.3.5, 3.1.3.99
   H2O + IMP => Inosine + phosphate  (cytosol)
   Genes: SMU60_RS08305

17. Ureidoglycine aminohydrolase, EC 3.5.3.26
   H2O + Ureidoglycine <=> Ammonium + (-)-Ureidoglycolate  (cytosol)
   Genes: SMU60_RS04455 or WP_002262731.1

Subsystem: Purine catabolism